One subsystem of sbicolor_plastidial_model_noOrganellar_duplicated (samseaver/omic_amn_mm), a genome-scale metabolic model of an organism or community that the file does not name: 21 reactions and 11 genes.
The model file names no subsystems; reactions are grouped by the subsystem or pathway that their identifiers have in BiGG, VMH, KEGG or MetaCyc, so a group may be only a fragment of its pathway.

1. L-Arginine amidinohydrolase, EC 3.5.3.1
   L-Arginine + H2O => Ornithine + Urea  (d0)
   Genes: Sobic.006G004500

2. Carbamoyl-phosphate:L-ornithine carbamoyltransferase, EC 2.1.3.3
   Ornithine + Carbamoylphosphate => Citrulline + Phosphate + H+  (d0)
   Genes: Sobic.004G268100

3. Carbamoyl-phosphate:L-ornithine carbamoyltransferase, EC 2.1.3.3
   Citrulline + Phosphate + H+ => Ornithine + Carbamoylphosphate  (d0)

4. N2-Acetyl-L-ornithine:L-glutamate N-acetyltransferase, EC 2.3.1.35
   Ornithine + N-Acetyl-L-glutamate => N-Acetylornithine + L-Glutamate  (d0)

5. ATP:L-glutamate 5-phosphotransferase, EC 2.7.2.11
   ATP + L-Glutamate => L-Glutamyl 5-phosphate + ADP  (d0)
   Genes: Sobic.003G356000 or Sobic.009G160100

6. ATP:L-glutamate 5-phosphotransferase, EC 2.7.2.11
   L-Glutamyl 5-phosphate + ADP => ATP + L-Glutamate  (d0)

7. Acetyl-CoA:L-glutamate N-acetyltransferase, EC 2.3.1.1
   Acetyl-CoA + L-Glutamate => N-Acetyl-L-glutamate + CoA + H+  (d0)
   Genes: Sobic.001G416700 or Sobic.001G325700 or Sobic.002G356200

8. ATP:N-acetyl-L-glutamate 5-phosphotransferase, EC 2.7.2.8
   ATP + N-Acetyl-L-glutamate => n-acetylglutamyl-phosphate + ADP  (d0)
   Genes: Sobic.004G295400 or Sobic.006G170200

9. ATP:N-acetyl-L-glutamate 5-phosphotransferase, EC 2.7.2.8
   n-acetylglutamyl-phosphate + ADP => ATP + N-Acetyl-L-glutamate  (d0)

10. N-Acetyl-L-glutamate-5-semialdehyde:NADP+ 5-oxidoreductase, EC 1.2.1.38
   NADPH + H+ + n-acetylglutamyl-phosphate => NADP + Phosphate + 2-Acetamido-5-oxopentanoate  (d0)

11. N-Acetyl-L-glutamate-5-semialdehyde:NADP+ 5-oxidoreductase, EC 1.2.1.38
   NADP + Phosphate + 2-Acetamido-5-oxopentanoate => NADPH + H+ + n-acetylglutamyl-phosphate  (d0)

12. N2-Acetyl-L-ornithine:2-oxoglutarate aminotransferase, EC 2.6.1.11
   2-Acetamido-5-oxopentanoate + L-Glutamate => 2-Oxoglutarate + N-Acetylornithine  (d0)

13. N2-Acetyl-L-ornithine:2-oxoglutarate aminotransferase, EC 2.6.1.11
   2-Oxoglutarate + N-Acetylornithine => 2-Acetamido-5-oxopentanoate + L-Glutamate  (d0)
   Genes: Sobic.009G029700

14. N2-Acetyl-L-ornithine:L-glutamate N-acetyltransferase, EC 2.3.1.35
   N-Acetylornithine + L-Glutamate => Ornithine + N-Acetyl-L-glutamate  (d0)
   Genes: Sobic.001G416700

15. L-Glutamate-5-semialdehyde:NADP+ 5-oxidoreductase (phosphorylationg), EC 1.2.1.41
   NADPH + H+ + L-Glutamyl 5-phosphate => L-Glutamate5-semialdehyde + NADP + Phosphate  (d0)

16. L-Glutamate-5-semialdehyde:NADP+ 5-oxidoreductase (phosphorylationg), EC 1.2.1.41
   L-Glutamate5-semialdehyde + NADP + Phosphate => NADPH + H+ + L-Glutamyl 5-phosphate  (d0)
   Genes: Sobic.003G356000 or Sobic.009G160100

17. L-glutamate 5-semialdehyde dehydratase (spontaneous)
   L-Glutamate5-semialdehyde => H2O + H+ + 1-Pyrroline-5-carboxylate  (d0)

18. L-Proline:NAD+ 5-oxidoreductase, EC 1.5.1.2
   1-Pyrroline-5-carboxylate + NADH + 2 H+ => L-Proline + NAD  (d0)

19. L-Proline:NAD+ 5-oxidoreductase, EC 1.5.1.2
   L-Proline + NAD => 1-Pyrroline-5-carboxylate + NADH + 2 H+  (d0)
   Genes: Sobic.003G424300

20. L-Proline:NADP+ 5-oxidoreductase, EC 1.5.1.2
   NADPH + 2 H+ + 1-Pyrroline-5-carboxylate => NADP + L-Proline  (d0)

21. L-Proline:NADP+ 5-oxidoreductase, EC 1.5.1.2
   NADP + L-Proline => NADPH + 2 H+ + 1-Pyrroline-5-carboxylate  (d0)
   Genes: Sobic.003G424300

Subsystem: Arginine and proline metabolism